One subsystem of Acacae.tcds.top4.gramPosN.cim8.manual (NoraBeier/cAAMsGEMs_of_SIHUMIx), a genome-scale metabolic model of an organism or community that the file does not name: 31 reactions and 17 genes.
The model file names no subsystems; reactions are grouped by the subsystem or pathway that their identifiers have in BiGG, VMH, KEGG or MetaCyc, so a group may be only a fragment of its pathway.

1. D-alanine-D-alanine ligase (reversible), EC 6.3.2.4
   2 D-Alanine + ATP <-> ADP + D-Alanyl-D-alanine + H+ + Phosphate  (cytosol)
   Genes: lcl_CP036345_1_prot_QMW72420_1_2863
   Rhea 11224, 11225; KEGG R01150; MetaNetX MNXR95678

2. UDP-N-acetylmuramoyl-L-alanyl-D-glutamyl-meso-2,6-diaminopimeloyl-D-alanyl-D-alanine synthetase, EC 6.3.2.10
   D-Alanyl-D-alanine + ATP + UDP-N-acetylmuramoyl-L-alanyl-D-gamma-glutamyl-meso-2,6-diaminopimelate -> ADP + H+ + Phosphate + UDP-N-acetylmuramoyl-L-alanyl-D-glutamyl-meso-2,6-diaminopimeloyl-D-alanyl-D-alanine  (cytosol)
   Genes: lcl_CP036345_1_prot_QMW70434_1_720
   MetaNetX MNXR105094

3. Phospho-N-acetylmuramoyl-pentapeptide-transferase (meso-2,6-diaminopimelate), EC 2.7.8.13
   Undecaprenyl phosphate + UDP-N-acetylmuramoyl-L-alanyl-D-glutamyl-meso-2,6-diaminopimeloyl-D-alanyl-D-alanine -> Undecaprenyl-diphospho-N-acetylmuramoyl-L-alanyl-D-glutamyl-meso-2,6-diaminopimeloyl-D-alanyl-D-alanine + UMP  (cytosol)
   Genes: lcl_CP036345_1_prot_QMW70647_1_942
   MetaNetX MNXR102373

4. UDP-N-acetylglucosamine-N-acetylmuramyl-(pentapeptide)pyrophosphoryl-undecaprenol N-acetylglucosamine transferase, EC 2.4.1.227
   UDP-N-acetyl-D-glucosamine + Undecaprenyl-diphospho-N-acetylmuramoyl-L-alanyl-D-glutamyl-meso-2,6-diaminopimeloyl-D-alanyl-D-alanine -> H+ + Undecaprenyl-diphospho-N-acetylmuramoyl-(N-acetylglucosamine)-L-ala-D-glu-meso-2,6-diaminopimeloyl-D-ala-D-ala + UDP  (cytosol)
   Genes: lcl_CP036345_1_prot_QMW69802_1_39
   Rhea 31227, 31228; KEGG R05032, R06174; MetaNetX MNXR139325

5. Fatty-acid-CoA thioesterase (hexanoate)
   H2O + Hexanoyl-CoA (n-C6:0CoA) -> Coenzyme A + H+ + Hexanoate (n-C6:0)  (cytosol)
   MetaNetX MNXR99139

6. Fatty-acid-CoA ligase (tetradecenoate transport via vectoral Co-A coupling)
   ATP [cytosol] + Coenzyme A [cytosol] + H+ [periplasm] + Tetradecenoate (n-C14:1) [periplasm] -> AMP [cytosol] + H+ [cytosol] + Diphosphate [cytosol] + Tetradecenoyl-CoA (n-C14:1CoA) [cytosol]
   MetaNetX MNXR99149

7. Fatty-acid-CoA thioesterase (tetradecenoate)
   H2O + Tetradecenoyl-CoA (n-C14:1CoA) -> Coenzyme A + H+ + Tetradecenoate (n-C14:1)  (cytosol)
   MetaNetX MNXR99130

8. Acyl-[acyl-carrier-protein] synthetase  (n-C14:1), EC 6.2.1.20
   Acyl carrier protein + ATP + Tetradecenoate (n-C14:1) -> AMP + Diphosphate + Cis-tetradec-7-enoyl-[acyl-carrier protein] (n-C14:1)  (cytosol)
   MetaNetX MNXR95141

9. Fatty-acid-CoA ligase (hexadecenoate transport via vectoral Co-A coupling)
   ATP [cytosol] + Coenzyme A [cytosol] + H+ [periplasm] + Hexadecenoate (n-C16:1) [periplasm] -> AMP [cytosol] + H+ [cytosol] + Hexadecenoyl-CoA (n-C16:1CoA) [cytosol] + Diphosphate [cytosol]
   MetaNetX MNXR99158

10. Fatty-acid-CoA thioesterase (hexadecenoate)
   H2O + Hexadecenoyl-CoA (n-C16:1CoA) -> Coenzyme A + H+ + Hexadecenoate (n-C16:1)  (cytosol)
   MetaNetX MNXR99132

11. Acyl-[acyl-carrier-protein] synthetase  (n-C16:1)
   Acyl carrier protein + ATP + Hexadecenoate (n-C16:1) -> AMP + Cis-hexadec-9-enoyl-[acyl-carrier protein] (n-C16:1) + Diphosphate  (cytosol)
   MetaNetX MNXR95143

12. Fatty-acid-CoA ligase (octadecanoate transport via vectoral Co-A coupling)
   ATP [cytosol] + Coenzyme A [cytosol] + H+ [periplasm] + Octadecanoate (n-C18:0) [periplasm] -> AMP [cytosol] + H+ [cytosol] + Diphosphate [cytosol] + Stearoyl-CoA (n-C18:0CoA) [cytosol]
   Rhea 51720, 51721; MetaNetX MNXR99167

13. Glucosamine-1-phosphate N-acetyltransferase, EC 2.3.1.157, 2.3.1.4
   Acetyl-CoA + D-Glucosamine 1-phosphate -> N-Acetyl-D-glucosamine 1-phosphate + Coenzyme A + H+  (cytosol)
   Genes: lcl_CP036345_1_prot_QMW71229_1_1573
   MetaNetX MNXR99841

14. UDP-N-acetylglucosamine diphosphorylase, EC 2.7.7.23
   N-Acetyl-D-glucosamine 1-phosphate + H+ + UTP -> Diphosphate + UDP-N-acetyl-D-glucosamine  (cytosol)
   Genes: lcl_CP036345_1_prot_QMW71229_1_1573
   MetaNetX MNXR105033

15. UDP-N-acetylglucosamine 2-epimerase, EC 5.1.3.14
   UDP-N-acetyl-D-glucosamine <-> UDP-N-acetyl-D-mannosamine  (cytosol)
   Rhea 17213, 17214; KEGG R00420; MetaNetX MNXR141025

16. UDP-N-acetylglucosamine 1-carboxyvinyltransferase, EC 2.5.1.7
   Phosphoenolpyruvate + UDP-N-acetyl-D-glucosamine -> Phosphate + UDP-N-acetyl-3-O-(1-carboxyvinyl)-D-glucosamine  (cytosol)
   Genes: lcl_CP036345_1_prot_QMW70003_1_254
   Rhea 18681, 18682; KEGG R00660; MetaNetX MNXR105032

17. UDP-N-acetylenolpyruvoylglucosamine reductase, EC 1.3.1.98
   H+ + Nicotinamide adenine dinucleotide phosphate - reduced + UDP-N-acetyl-3-O-(1-carboxyvinyl)-D-glucosamine -> Nicotinamide adenine dinucleotide phosphate + UDP-N-acetylmuramate  (cytosol)
   Genes: lcl_CP036345_1_prot_QMW70398_1_679
   Rhea 12248, 12249; KEGG R03192; MetaNetX MNXR141027

18. UDP-N-acetylmuramoyl-L-alanine synthetase, EC 6.3.2.8
   L-Alanine + ATP + UDP-N-acetylmuramate -> ADP + H+ + Phosphate + UDP-N-acetylmuramoyl-L-alanine  (cytosol)
   Genes: lcl_CP036345_1_prot_QMW72899_1_3383
   Rhea 23372, 23373; KEGG R03193; MetaNetX MNXR141024

19. UDP-N-acetylmuramoyl-L-alanyl-D-glutamate synthetase, EC 6.3.2.9
   ATP + D-Glutamate + UDP-N-acetylmuramoyl-L-alanine -> ADP + H+ + Phosphate + UDP-N-acetylmuramoyl-L-alanyl-D-glutamate  (cytosol)
   Genes: lcl_CP036345_1_prot_QMW70648_1_943
   Rhea 16429, 16430; KEGG R02783; MetaNetX MNXR105038

20. UDP-N-acetylmuramoyl-L-alanyl-D-glutamyl-meso-2,6-diaminopimelate synthetase, EC 6.3.2.13
   Meso-2,6-Diaminoheptanedioate + ATP + UDP-N-acetylmuramoyl-L-alanyl-D-glutamate -> ADP + H+ + Phosphate + UDP-N-acetylmuramoyl-L-alanyl-D-gamma-glutamyl-meso-2,6-diaminopimelate  (cytosol)
   Genes: lcl_CP036345_1_prot_QMW71686_1_2059
   MetaNetX MNXR105013

21. UTP-glucose-1-phosphate uridylyltransferase (irreversible), EC 2.7.7.64, 2.7.7.9
   D-Glucose 1-phosphate + H+ + UTP -> Diphosphate + UDPglucose  (cytosol)
   Genes: lcl_CP036345_1_prot_QMW70488_1_777
   Rhea 19889, 19890; KEGG R00289; MetaNetX MNXR143121

22. Glutamine-fructose-6-phosphate transaminase, EC 2.6.1.16
   D-Fructose 6-phosphate + L-Glutamine -> D-Glucosamine 6-phosphate + L-Glutamate  (cytosol)
   Genes: lcl_CP036345_1_prot_QMW71784_1_2163 or lcl_CP036345_1_prot_QMW72176_1_2592
   MetaNetX MNXR100107

23. Phosphoglucosamine mutase, EC 5.4.2.10
   D-Glucosamine 1-phosphate <-> D-Glucosamine 6-phosphate  (cytosol)
   Genes: lcl_CP036345_1_prot_QMW70714_1_1014
   Rhea 23424, 23425; KEGG R02060; MetaNetX MNXR102526

24. Glutamate racemase, EC 5.1.1.3
   D-Glutamate <-> L-Glutamate  (cytosol)
   Genes: lcl_CP036345_1_prot_QMW72419_1_2862
   Rhea 12813, 12814; KEGG R00260; MetaNetX MNXR100288

25. Undecaprenyl-diphosphatase
   H2O + Undecaprenyl diphosphate -> H+ + Phosphate + Undecaprenyl phosphate  (cytosol)
   Genes: lcl_CP036345_1_prot_QMW71672_1_2045
   Rhea 17069, 17070; MetaNetX MNXR105042

26. Acyl-[acyl-carrier-protein] synthetase (n-C14:0), EC 6.2.1.20
   Acyl carrier protein + ATP + Tetradecanoate (n-C14:0) -> AMP + Myristoyl-ACP (n-C14:0ACP) + Diphosphate  (cytosol)
   MetaNetX MNXR95138

27. Acyl-[acyl-carrier-protein] synthetase  (n-C16:0), EC 6.2.1.20
   Acyl carrier protein + ATP + Hexadecanoate (n-C16:0) -> AMP + Palmitoyl-ACP (n-C16:0ACP) + Diphosphate  (cytosol)
   MetaNetX MNXR95142

28. Acyl-[acyl-carrier-protein] synthetase  (n-C18:1)
   Acyl carrier protein + ATP + Octadecenoate (n-C18:1) -> AMP + Cis-octadec-11-enoyl-[acyl-carrier protein] (n-C18:1) + Diphosphate  (cytosol)
   MetaNetX MNXR95144

29. Acyl-[acyl-carrier-protein] synthetase  (n-C18:0), EC 6.2.1.20
   Acyl carrier protein + ATP + Octadecanoate (n-C18:0) -> AMP + Octadecanoyl-ACP (n-C18:0ACP) + Diphosphate  (cytosol)
   MetaNetX MNXR95145

30. Acyl-[acyl-carrier-protein] synthetase  (n-C12:0), EC 6.2.1.
   Acyl carrier protein + ATP + Dodecanoate (n-C12:0) -> AMP + Dodecanoyl-ACP (n-C12:0ACP) + Diphosphate  (cytosol)
   MetaNetX MNXR95146

31. Fatty-acyl-ACP hydrolase, EC 3.1.2.21
   Dodecanoyl-ACP (n-C12:0ACP) + H2O -> Acyl carrier protein + Dodecanoate (n-C12:0) + H+  (cytosol)
   Genes: lcl_CP036345_1_prot_QMW72646_1_3104
   MetaNetX MNXR99087

Subsystem: Cell Envelope Biosynthesis